Cardiolipin Biosynthesis CL(18:0/16:0/18:1(9Z)/18:0) (SMP0069396, PW070409)

Organism: Mus musculus
Category: Metabolite Pathway / Metabolic
Propagated by homology from SMP0027947

Description:
Cardiolipin (CL) is an important component of the inner mitochondrial membrane where it constitutes about 20% of the total lipid composition. It is essential for the optimal function of numerous enzymes that are involved in mitochondrial energy metabolism (Wikipedia). Cardiolipin biosynthesis occurs mainly in the mitochondria, but there also exists an alternative synthesis route for CDP-diacylglycerol that takes place in the endoplasmic reticulum. This second route may supplement this pathway. All membrane-localized enzymes are coloured dark green in the image. First, dihydroxyacetone phosphate (or glycerone phosphate) from glycolysis is used by the cytosolic enzyme glycerol-3-phosphate dehydrogenase [NAD(+)] to synthesize sn-glycerol 3-phosphate. Second, the mitochondrial outer membrane enzyme glycerol-3-phosphate acyltransferase esterifies an acyl-group to the sn-1 position of sn-glycerol 3-phosphate to form 1-acyl-sn-glycerol 3-phosphate (lysophosphatidic acid or LPA). Third, the enzyme 1-acyl-sn-glycerol-3-phosphate acyltransferase converts LPA into phosphatidic acid (PA or 1,2-diacyl-sn-glycerol 3-phosphate) by esterifying an acyl-group to the sn-2 position of the glycerol backbone. PA is then transferred to the inner mitochondrial membrane to continue cardiolipin synthesis. Fourth, magnesium-dependent phosphatidate cytidylyltransferase catalyzes the conversion of PA into CDP-diacylglycerol. Fifth, CDP-diacylglycerol--glycerol-3-phosphate 3-phosphatidyltransferase synthesizes phosphatidylglycerophosphate (PGP). Sixth, phosphatidylglycerophosphatase and protein-tyrosine phosphatase dephosphorylates PGP to form phosphatidylglycerol (PG). Last, cardiolipin synthase catalyzes the synthesis of cardiolipin by transferring a phosphatidyl group from a second CDP-diacylglycerol to PG. It requires a divalent metal cation cofactor.

Reactions:
1. NADH + Dihydroxyacetone phosphate + Hydrogen Ion => NAD + Glycerol 3-phosphate; catalyst: Glycerol-3-phosphate dehydrogenase [NAD(+)], cytoplasmic (Gpd1)
2. Stearoyl-CoA + Glycerol 3-phosphate => Coenzyme A + LPA(18:0/0:0); catalyst: Glycerol-3-phosphate acyltransferase 1, mitochondrial (Gpam)
3. LPA(18:0/0:0) + Palmityl-CoA => Coenzyme A + PA(18:0/16:0); catalyst: 1-acyl-sn-glycerol-3-phosphate acyltransferase epsilon (Agpat5)
4. Transport: PA(18:0/16:0) [Mitochondrial Outer Membrane] => PA(18:0/16:0) [Mitochondrial Inner Membrane]
5. Cytidine triphosphate + PA(18:0/16:0) => Pyrophosphate + CDP-DG(18:0/16:0); catalyst: Phosphatidate cytidylyltransferase 2 (Cds2); EC 2.7.7.41
6. CDP-DG(18:0/16:0) + Glycerol 3-phosphate => Cytidine monophosphate + PGP(18:0/16:0); catalyst: CDP-diacylglycerol--glycerol-3-phosphate 3-phosphatidyltransferase, mitochondrial (Pgs1); EC 2.7.8.5
7. Water + PGP(18:0/16:0) => PG(18:0/16:0) + Phosphate; catalyst: Phosphatidylglycerophosphatase and protein-tyrosine phosphatase 1 (Ptpmt1)
8. CDP-DG(18:1(9Z)/18:0) + PG(18:0/16:0) => Cytidine monophosphate + CL(18:0/16:0/18:1(9Z)/18:0); catalyst: Cardiolipin synthase (CMP-forming) (Crls1)

Linked pathways:
Glycolysis via Dihydroxyacetone phosphate

Proteins:
Glycerol-3-phosphate acyltransferase 1, mitochondrial (Gpam, Q61586); Phosphatidylglycerophosphatase and protein-tyrosine phosphatase 1 (Ptpmt1, Q66GT5); CDP-diacylglycerol--glycerol-3-phosphate 3-phosphatidyltransferase, mitochondrial (Pgs1, Q8BHF7); Phosphatidate cytidylyltransferase 2 (Cds2, Q99L43); 1-acyl-sn-glycerol-3-phosphate acyltransferase epsilon (Agpat5, Q9D1E8); Cardiolipin synthase (CMP-forming) (Crls1, Q80ZM8); Glycerol-3-phosphate dehydrogenase [NAD(+)], cytoplasmic (Gpd1, P13707)

Metabolites:
CDP-DG(18:0/16:0); CDP-DG(18:1(9Z)/18:0); CL(18:0/16:0/18:1(9Z)/18:0); Coenzyme A; Cytidine monophosphate; Cytidine triphosphate; Dihydroxyacetone phosphate; Glycerol 3-phosphate; Hydrogen Ion; LPA(18:0/0:0); NAD; NADH; PA(18:0/16:0); PG(18:0/16:0); PGP(18:0/16:0); Palmityl-CoA; Phosphate; Pyrophosphate; Stearoyl-CoA; Water

References:
PMID 22409430